One subsystem of Path2Models BMID000000140927, a genome-scale metabolic model of Streptococcus pyogenes serotype M2 (strain MGAS10270): 15 reactions and 19 genes.
The model assigns no subsystems; reactions are grouped by the KEGG pathway of their KEGG reaction, so a group may be only a fragment of its pathway. Arrows are two-way because the pipeline did not curate directions.

1. Acetyl-CoA:acetyl-CoA C-acetyltransferase, EC 2.3.1.16, 2.3.1.9
   CoA + acetoacetyl-CoA(4-) ⇌ 2 acetyl-CoA(4-)  (intracellular)
   Genes: MGAS10270_Spy0121 or MGAS10270_Spy0433 or MGAS10270_Spy1461

2. acetyl-CoA:oxaloacetate C-acetyltransferase (thioester-hydrolysing), EC 2.3.3.1, 2.3.3.3, 4.1.3.7
   H2O + acetyl-CoA(4-) + oxaloacetate ⇌ H(+) + CoA + citrate  (intracellular)
   Genes: MGAS10270_Spy1019 or MGAS10270_Spy1020 or MGAS10270_Spy1021

3. citrate hydro-lyase (cis-aconitate-forming), EC 4.2.1.3, 4.2.1.4
   H2O + cis-aconitate(3-) ⇌ citrate  (intracellular)

4. L-Glutamate:ammonia ligase (ADP-forming), EC 6.3.1.2
   H(+) + L-glutamine zwitterion + ADP + phosphate ⇌ NH4(+) + ATP + L-glutamate  (intracellular)
   Genes: MGAS10270_Spy1667 or MetaCyc_GHYF_1735_MONOMER

5. glycine synthase, EC 1.4.4.2, 1.8.1.4, 2.1.2.10
   glycine + (6S)-5,6,7,8-tetrahydrofolate + NAD(+) ⇌ NADH(2-) + CO(2) + NH4(+) + (6R)-5,10-methylenetetrahydrofolate  (intracellular)
   Genes: MetaCyc_GHYF_928_MONOMER

6. Formate:NAD+ oxidoreductase, EC 1.2.1.2
   formate + NAD(+) ⇌ NADH(2-) + CO(2)  (intracellular)

7. (S)-malate:NAD+ oxidoreductase, EC 1.1.1.299, 1.1.1.37, 1.1.1.38
   H(+) + NADH(2-) + oxaloacetate ⇌ NAD(+) + (S)-malate  (intracellular)
   Genes: MetaCyc_GHYF_1042_MONOMER

8. 5,10-Methylenetetrahydrofolate:glycine hydroxymethyltransferase, EC 2.1.2.1
   (6R)-5,10-methylenetetrahydrofolate + H2O + glycine ⇌ L-serine + (6S)-5,6,7,8-tetrahydrofolate  (intracellular)
   Genes: MGAS10270_Spy0981 or MetaCyc_GHYF_1036_MONOMER

9. L-Serine:glyoxylate aminotransferase, EC 2.6.1.45
   L-serine + glyoxylate ⇌ glycine + 3-hydroxypyruvate  (intracellular)
   Genes: MGAS10270_Spy0981

10. 10-Formyltetrahydrofolate amidohydrolase, EC 3.5.1.10
   H2O + 10-formyltetrahydrofolate(2-) ⇌ H(+) + formate + (6S)-5,6,7,8-tetrahydrofolate  (intracellular)

11. ATP:(R)-glycerate 3-phosphotransferase, EC 2.7.1.31
   H(+) + 3-phospho-D-glycerate + ADP ⇌ D-glycerate + ATP  (intracellular)
   Genes: MGAS10270_Spy1688 or MetaCyc_GHYF_1763_MONOMER

12. 4-hydroxy-2-oxoglutarate glyoxylate-lyase (pyruvate-forming), EC 4.1.1.3, 4.1.2.14, 4.1.3.16
   pyruvate + glyoxylate ⇌ 4-hydroxy-2-oxoglutarate(2-)  (intracellular)
   Genes: MGAS10270_Spy0522 or MGAS10270_Spy1172

13. 2-Phosphoglycolate phosphohydrolase, EC 3.1.3.18
   H2O + 2-phosphonatoglycolate(3-) ⇌ glycolate + phosphate  (intracellular)
   Genes: MGAS10270_Spy1168 or MetaCyc_GHYF_1223_MONOMER

14. hydrogen-peroxide:hydrogen-peroxide oxidoreductase, EC 1.11.1.21, 1.11.1.6
   2 H2O + dioxygen ⇌ 2 hydrogen peroxide  (intracellular)

15. (3R)-3-Hydroxybutanoyl-CoA hydro-lyase, EC 1.1.1.36, 4.2.1.55
   H2O + crotonoyl-CoA(4-) ⇌ (R)-3-hydroxybutanoyl-CoA(4-)  (intracellular)
   Genes: MetaCyc_GHYF_1632_MONOMER

Subsystem: Glyoxylate and dicarboxylate metabolism